Pathway: Xylene degradation - Pseudomonas syringae pv. tagetis
KEGG pathway psyi00622
Organism: Pseudomonas syringae pv. tagetis (Prokaryotes > Bacteria > other Gammaproteobacteria > Pseudomonas)
Derived from the reference map by orthology, which does not show that the pathway is active here.
Class: Metabolism > Xenobiotics biodegradation and metabolism

[Reactions]
- p-Tolualdehyde => Toluate. p-Tolualdehyde + NADP+ + H2O <=> Toluate + NADPH + H+ (R05289, EC 1.2.1.28). Catalysed by benzaldehyde dehydrogenase (NAD): MME58_14285.
- 2-Methylbenzaldehyde => o-Toluate. 2-Methylbenzaldehyde + NADP+ + H2O <=> o-Toluate + NADPH + H+ (R05663, EC 1.2.1.28). Catalysed by benzaldehyde dehydrogenase (NAD): MME58_14285.
- 3-Methylbenzaldehyde => m-Methylbenzoate. 3-Methylbenzaldehyde + NADP+ + H2O <=> m-Methylbenzoate + NADPH + H+ (R05664, EC 1.2.1.28). Catalysed by benzaldehyde dehydrogenase (NAD): MME58_14285.
- 4-Hydroxy-2-oxopentanoate => Pyruvate + Acetaldehyde. Acetaldehyde + Pyruvate <=> 4-Hydroxy-2-oxopentanoate (R00750, EC 4.1.3.39). Catalysed by 4-hydroxy 2-oxovalerate aldolase: MME58_15655.
